One subsystem of EMBL GEMs Streptococcus parauberis KCTC 11537, a genome-scale metabolic model of Streptococcus parauberis KCTC 11537: 18 reactions and 23 genes.
The model file names no subsystems; reactions are grouped by the subsystem or pathway that their identifiers have in BiGG, VMH, KEGG or MetaCyc, so a group may be only a fragment of its pathway.

1. Alcohol dehydrogenase (ethanol, NADP), EC 1.1.1.1, 1.1.1.184, 1.1.1.2
   Ethanol + Nicotinamide adenine dinucleotide phosphate <=> Acetaldehyde + H+ + Nicotinamide adenine dinucleotide phosphate - reduced  (cytosol)
   Genes: WP_013794056.1 or WP_013794433.1

2. Enolase, EC 4.2.1.11
   D-Glycerate 2-phosphate <=> H2O + Phosphoenolpyruvate  (cytosol)
   Genes: WP_003104921.1

3. Pyruvate kinase, EC 2.7.1.40
   ADP + H+ + Phosphoenolpyruvate => ATP + Pyruvate  (cytosol)
   Genes: WP_003106992.1

4. L-lactate dehydrogenase, EC 1.1.1.27
   L-Lactate + Nicotinamide adenine dinucleotide <=> H+ + Nicotinamide adenine dinucleotide - reduced + Pyruvate  (cytosol)
   Genes: WP_003104251.1

5. Fructose-bisphosphate aldolase, EC 4.1.2.13
   D-Fructose 1,6-bisphosphate <=> Dihydroxyacetone phosphate + Glyceraldehyde 3-phosphate  (cytosol)
   Genes: WP_003104481.1

6. Triose-phosphate isomerase, EC 5.3.1.1
   Dihydroxyacetone phosphate <=> Glyceraldehyde 3-phosphate  (cytosol)
   Genes: WP_003104880.1

7. Glyceraldehyde-3-phosphate dehydrogenase, EC 1.2.1.59
   Glyceraldehyde 3-phosphate + Nicotinamide adenine dinucleotide + Phosphate <=> 3-Phospho-D-glyceroyl phosphate + H+ + Nicotinamide adenine dinucleotide - reduced  (cytosol)
   Genes: WP_003103042.1

8. Fructose-bisphosphatase, EC 3.1.3.11
   D-Fructose 1,6-bisphosphate + H2O => D-Fructose 6-phosphate + Phosphate  (cytosol)
   Genes: WP_013793764.1

9. Glucose 6 phosphate isomerase, EC 5.3.1.9
   Beta D glucose 6 phosphate <=> D-Fructose 6-phosphate  (cytosol)

10. Glucose-6-phosphate isomerase, EC 5.3.1.9
   D-Glucose 6-phosphate <=> D-Fructose 6-phosphate  (cytosol)
   Genes: WP_003107789.1

11. Phosphoglycerate mutase, EC 5.4.2.12
   D-Glycerate 2-phosphate <=> 3-Phospho-D-glycerate  (cytosol)
   Genes: WP_003102535.1 or WP_003104178.1 or WP_003106390.1 or WP_003107579.1

12. Glucose-6-phosphate phosphatase, EC 3.1.3.9
   D-Glucose 6-phosphate + H2O => D-Glucose + Phosphate  (cytosol)
   Genes: WP_003104375.1 or WP_013794047.1

13. Hexokinase (D-glucose:ATP), EC 2.7.1.2
   ATP + D-Glucose => ADP + D-Glucose 6-phosphate + H+  (cytosol)
   Genes: WP_013794457.1

14. 1,4-alpha-glucan branching enzyme (glycogen -> bglycogen), EC 2.4.1.18
   Glycogen => Branching glycogen  (cytosol)
   Genes: WP_013793796.1

15. Glycogen phosphorylase, EC 2.4.1.1
   Branching glycogen + Phosphate => D-Glucose 1-phosphate  (cytosol)
   Genes: WP_013793799.1 or WP_013794090.1

16. Glucose-1-phosphate adenylyltransferase, EC 2.7.7.27
   ATP + D-Glucose 1-phosphate + H+ => ADPglucose + Diphosphate  (cytosol)
   Genes: WP_003103063.1 or WP_004234328.1

17. Glycogen synthase (ADPGlc), EC 2.4.1.21
   ADPglucose => ADP + Glycogen + H+  (cytosol)
   Genes: WP_004234326.1

18. Glycogen phosphorylase
   Glycogen + Phosphate => D-Glucose 1-phosphate  (cytosol)
   Genes: WP_013793796.1 or WP_013793799.1 or WP_013794090.1

Genes: WP_013794056.1, WP_013794433.1, WP_003104921.1, WP_003104481.1, WP_013793764.1, WP_003104375.1, WP_013794047.1, WP_003103042.1, WP_013793796.1, WP_013793799.1, WP_013794090.1, WP_004234326.1, WP_003103063.1, WP_004234328.1, WP_013794457.1, WP_003104251.1, WP_003107789.1, WP_003102535.1, WP_003104178.1, WP_003106390.1, WP_003107579.1, WP_003106992.1, WP_003104880.1

Subsystem: Glycolysis / Gluconeogenesis